AGORA 1.03 Actinomyces oris K20: Cholesterol metabolism
Organism: Actinomyces oris K20
4 reactions and 4 genes.

1. Dimethylallyltranstransferase, EC 2.5.1.1
   Dimethylallyl diphosphate + Isopentenyl diphosphate -> Geranyl diphosphate + Diphosphate  (cytosol)
   Genes: (g.27961.CDS.1477 or g.27961.CDS.1120) and (g.27961.CDS.1477 or g.27961.CDS.1120) and unknown gene and g.27961.CDS.1477

2. Geranyltranstransferase, EC 2.5.1.10
   Geranyl diphosphate + Isopentenyl diphosphate -> Farnesyl diphosphate + Diphosphate  (cytosol)
   Genes: ((g.27961.CDS.1120 or g.27961.CDS.1477) and (g.27961.CDS.1477 or g.27961.CDS.1120) and unknown gene and g.27961.CDS.1477) or g.27961.CDS.1477

3. Farnesyltranstransferase, EC 2.5.1.29
   Farnesyl diphosphate + Isopentenyl diphosphate -> 2-trans,6-trans,10-trans-geranylgeranyl diphosphate(3-) + Diphosphate  (cytosol)
   Genes: g.27961.CDS.1477 or g.27961.CDS.1120

4. Farnesyltranstransferase (Trans, Trans, Cis-Geranylgeranyl Diphosphate-Generating), EC 2.5.1.-
   Farnesyl diphosphate + Isopentenyl diphosphate -> Diphosphate + trans,trans,cis-Geranylgeranyl diphosphate  (cytosol)
   Genes: g.27961.CDS.1041 or g.27961.CDS.694